Galactose metabolism in Salmonella enterica subsp enterica serovar Dublin str CT 02021853
Subsystem of AGORA2 Salmonella enterica subsp enterica serovar Dublin str CT 02021853, a genome-scale metabolic model of Salmonella enterica subsp enterica serovar Dublin str CT 02021853, version 2.01. It holds 12 reactions and 20 genes.

1. galactose-6-phosphate isomerase (GAL6PI), EC 5.3.1.26
   6-Phospho-D-galactose ⇌ D-Tagatose 6-phosphate  (cytosol)
   Genes: WP_000151704.1 or SED_RS00940
   MetaNetX MNXR55526

2. Galactitol-1-phosphate dehydrogenase (GLTPD), EC 1.1.1.251
   Galactitol 1-phosphate + NAD+ ⇌ H+ + NADH + D-Tagatose 6-phosphate  (cytosol)
   Genes: (SED_RS17465 or WP_000844176.1) or (WP_000844176.1 or SED_RS17465)
   MetaNetX MNXR2713

3. galactonate dehydratase (GALCTND), EC 4.2.1.6
   D-Galactonate → 2-Dehydro-3-deoxy-D-galactonate + H2O  (cytosol)
   Genes: SED_RS20305 or SED_RS20305
   MetaNetX MNXR2500

4. 2-dehydro-3-deoxygalactonokinase (DDGALK), EC 2.7.1.58
   2-Dehydro-3-deoxy-D-galactonate + ATP → 2-Dehydro-3-deoxy-D-galactonate 6-phosphate + ADP + H+  (cytosol)
   Genes: SED_RS20315
   MetaNetX MNXR33792

5. 2-dehydro-3-deoxy-6-phosphogalactonate aldolase (DDPGALA), EC 4.1.2.21
   2-Dehydro-3-deoxy-D-galactonate 6-phosphate ⇌ Glyceraldehyde 3-phosphate + Pyruvate  (cytosol)
   Genes: SED_RS20310 or SED_RS17215
   MetaNetX MNXR55208

6. Galactokinase (GALK), EC 2.7.1.6
   ATP + D-Galactose → ADP + D-galactopyranose 1-phosphate + H+  (cytosol)
   Genes: SED_RS04540 or WP_001049364.1
   MetaNetX MNXR32659

7. Galactose-1-Phosphate Uridylyltransferase (GALT), EC 2.7.7.10, 2.7.7.64
   D-galactopyranose 1-phosphate + H+ + UTP ⇌ Diphosphate + UDP-D-galactose(2-)  (cytosol)
   Genes: SED_RS04545 or WP_000187473.1
   Rhea 14212; KEGG R00502; MetaNetX MNXR100014

8. UDPglucose 4-Epimerase (UDPG4E), EC 5.1.3.2
   UDPglucose ⇌ UDP-D-galactose(2-)  (cytosol)
   Genes: SED_RS11985 or WP_001265465.1 or SED_RS04550
   KEGG R00291; MetaNetX MNXR105057

9. UDPglucose-Hexose-1-Phosphate Uridylyltransferase (UGLT), EC 2.7.7.12
   D-galactopyranose 1-phosphate + UDPglucose ⇌ D-Glucose 1-phosphate + UDP-D-galactose(2-)  (cytosol)
   KEGG R00955; MetaNetX MNXR105090

10. UTP-Glucose-1-Phosphate Uridylyltransferase (GALU), EC 2.7.7.9
   D-Glucose 1-phosphate + H+ + UTP ⇌ Diphosphate + UDPglucose  (cytosol)
   Genes: WP_000981469.1 or WP_000729450.1 or SED_RS12030 or SED_RS07915
   MetaNetX MNXR69105

11. galactitol-1-phosphate:NAD+ oxidoreductase (GTLPOR)
   Galactitol 1-phosphate + NAD+ ⇌ L-Tagatose 6-phosphate + NADH  (cytosol)
   Genes: SED_RS17465 or WP_000844176.1

12. 1,4-Lactone hydroxyacylhydrolase (LHAH)
   1,4-Lactone + H2O ⇌ 4-Hydroxyacid + H+  (cytosol)
   Genes: WP_000560527.1

Genes: SED_RS20315, SED_RS20310, SED_RS17215, WP_000151704.1, SED_RS00940, SED_RS20305, SED_RS04540, WP_001049364.1, SED_RS04545, WP_000187473.1, WP_000981469.1, WP_000729450.1, SED_RS12030, SED_RS07915, SED_RS17465, WP_000844176.1, WP_000560527.1, SED_RS11985, WP_001265465.1, SED_RS04550